D-Glutamine and D-glutamate metabolism in an organism or community that the file does not name
Subsystem of bin1.mdl (vicru93/Community-scale-metabolic-modelling-in-AD), a genome-scale metabolic model of an organism or community that the file does not name. It holds 3 reactions and 6 genes.
The model file names no subsystems; reactions are grouped by the subsystem or pathway that their identifiers have in BiGG, VMH, KEGG or MetaCyc, so a group may be only a fragment of its pathway.

- ATP + L-Alanine + UDP-MurNAc -> ADP + Phosphate + H+ + UDP-N-acetylmuramoyl-L-alanine in the cytosol. UDP-N-acetylmuramate:L-alanine ligase (ADP-forming) (EC 6.3.2.8), encoded by bin1_IDBA_re-assembly_contigs.fa_assembly.RAST.CDS.342 and bin1_IDBA_re-assembly_contigs.fa_assembly.RAST.CDS.342_mRNA.
- ATP + D-Glutamate + UDP-N-acetylmuramoyl-L-alanine -> ADP + Phosphate + H+ + UDP-N-acetylmuramoyl-L-alanyl-D-glutamate in the cytosol. UDP-N-acetylmuramoyl-L-alanine:D-glutamate ligase(ADP-forming) (EC 6.3.2.9), encoded by bin1_IDBA_re-assembly_contigs.fa_assembly.RAST.CDS.109 and bin1_IDBA_re-assembly_contigs.fa_assembly.RAST.CDS.109_mRNA.
- L-Glutamate <-> D-Glutamate in the cytosol. glutamate racemase (EC 5.1.1.3), encoded by bin1_IDBA_re-assembly_contigs.fa_assembly.RAST.CDS.839_mRNA and bin1_IDBA_re-assembly_contigs.fa_assembly.RAST.CDS.839.

Genes: bin1_IDBA_re-assembly_contigs.fa_assembly.RAST.CDS.342, bin1_IDBA_re-assembly_contigs.fa_assembly.RAST.CDS.342_mRNA, bin1_IDBA_re-assembly_contigs.fa_assembly.RAST.CDS.109, bin1_IDBA_re-assembly_contigs.fa_assembly.RAST.CDS.109_mRNA, bin1_IDBA_re-assembly_contigs.fa_assembly.RAST.CDS.839_mRNA, bin1_IDBA_re-assembly_contigs.fa_assembly.RAST.CDS.839